beta-Alanine metabolism in Rhodopseudomonas palustris (strain BisB18)
Subsystem of Path2Models BMID000000140581, a genome-scale metabolic model of Rhodopseudomonas palustris (strain BisB18). It holds 13 reactions and 22 genes.
The model assigns no subsystems; reactions are grouped by the KEGG pathway of their KEGG reaction, so a group may be only a fragment of its pathway. Arrows are two-way because the pipeline did not curate directions.

1. 4-aminobutanal:NAD+ 1-oxidoreductase (MNXR337_i), EC 1.2.1.-, 1.2.1.19, 1.2.1.3
   H2O + 4-ammoniobutanal + NAD(+) <-> 2 H(+) + NADH(2-) + 4-aminobutanoate  (intracellular)
   Genes: RPC_1964 or RPC_3193

2. 3-Oxopropanoate:NAD+ oxidoreductase (decarboxylating, CoA-acetylating) (MNXR3607_i), EC 1.2.1.-, 1.2.1.18, 1.2.1.27
   CoA + 3-oxopropanoate + NAD(+) <-> NADH(2-) + CO(2) + acetyl-CoA(4-)  (intracellular)
   Genes: RPC_3095 or MetaCyc_GH3E_3133_MONOMER

3. 3-Oxopropanoate:NADP+ oxidoreductase (decarboxylating, CoA-acetylating) (MNXR5704_i), EC 1.2.1.-, 1.2.1.18
   CO(2) + acetyl-CoA(4-) + NADPH <-> CoA + 3-oxopropanoate + NADP(+)  (intracellular)
   Genes: RPC_3095

4. L-Alanine:3-oxopropanoate aminotransferase (MNXR738_i), EC 2.6.1.18
   3-oxopropanoate + L-alanine zwitterion <-> beta-alanine zwitterion + pyruvate  (intracellular)
   Genes: RPC_0894 or RPC_3494 or MetaCyc_GH3E_906_MONOMER

5. beta-alanine:2-oxoglutarate aminotransferase (MNXR32735_i), EC 2.6.1.19, 2.6.1.55
   3-oxopropanoate + L-glutamate <-> beta-alanine zwitterion + 2-oxoglutarate  (intracellular)
   Genes: RPC_3494 or RPC_0894 or MetaCyc_GH3E_3539_MONOMER

6. (R)-Pantoate:beta-alanine ligase (AMP-forming) (MNXR4088_i), EC 6.3.2.1
   H(+) + diphosphate(3-) + AMP + (R)-pantothenate <-> beta-alanine zwitterion + ATP + (R)-pantoate  (intracellular)
   Genes: RPC_3332 or MetaCyc_GH3E_3374_MONOMER

7. 3-aminopropanal:NAD+ oxidoreductase (MNXR938_i), EC 1.2.1.-, 1.2.1.19, 1.2.1.3, 1.2.1.5, 1.2.1.8
   H2O + 3-ammoniopropanal + NAD(+) <-> 2 H(+) + NADH(2-) + beta-alanine zwitterion  (intracellular)
   Genes: RPC_1964 or RPC_3193

8. N-Carbamoyl-beta-alanine amidohydrolase (MNXR5290_i), EC 3.5.1.6
   2 H(+) + H2O + N-carbamoyl-beta-alaninate <-> CO(2) + beta-alanine zwitterion + NH4(+)  (intracellular)
   Genes: MetaCyc_GH3E_3052_MONOMER

9. 5,6-Dihydrouracil:NADP+ oxidoreductase (MNXR1810_i), EC 1.3.1.1, 1.3.1.2
   H(+) + uracil + NADPH <-> NADP(+) + 5,6-dihydrouracil  (intracellular)

10. 5,6-Dihydrouracil amidohydrolase (MNXR1580_i), EC 3.5.2.2
   H2O + 5,6-dihydrouracil <-> H(+) + N-carbamoyl-beta-alaninate  (intracellular)
   Genes: MetaCyc_GH3E_3654_MONOMER

11. Propanoyl-CoA:(acceptor) 2,3-oxidoreductase (MNXR55842_i), EC 1.3.8.7, 1.3.99.3
   H(+) + propionyl-CoA(4-) + FAD <-> H(+) + FADH2 + acryloyl-CoA(4-)  (intracellular)
   Genes: RPC_0737 or RPC_2051 or RPC_2197 or RPC_4699

12. 3-Hydroxypropionyl-CoA hydro-lyase (MNXR4458_i), EC 4.2.1.116, 4.2.1.17
   H2O + acryloyl-CoA(4-) <-> 3-hydroxypropanoyl-CoA(4-)  (intracellular)
   Genes: RPC_0344 or RPC_0735 or RPC_1036 or RPC_1738 or RPC_3092

13. R03158 (MNXR160_i), EC 3.1.2.4
   H(+) + CoA + 3-hydroxypropanoate <-> 3-hydroxypropanoyl-CoA(4-) + H2O  (intracellular)
   Genes: RPC_2193

Genes: RPC_1964, RPC_3193, RPC_0737, RPC_2051, RPC_2197, RPC_4699, RPC_0344, RPC_0735, RPC_1036, RPC_1738, RPC_3092, RPC_3095, MetaCyc_GH3E_3133_MONOMER, RPC_0894, RPC_3494, MetaCyc_GH3E_906_MONOMER, MetaCyc_GH3E_3539_MONOMER, RPC_3332, MetaCyc_GH3E_3374_MONOMER, RPC_2193, MetaCyc_GH3E_3052_MONOMER, MetaCyc_GH3E_3654_MONOMER